E_eligens (behzadk/ParaGEM), a genome-scale metabolic model of an organism or community that the file does not name: subsystems with one or two reactions
The model file names no subsystems; reactions are grouped by the subsystem or pathway that their identifiers have in BiGG, VMH, KEGG or MetaCyc, so a group may be only a fragment of its pathway.

Ubiquinone and other terpenoid-quinone biosynthesis
- 2-Oxoglutarate + H+ + Isochorismate => 2-Succinyl-6-hydroxy-2,4-cyclohexadiene-1-carboxylate + CO2 + Pyruvate in the cytosol. 2 succinyl 6 hydroxy 2 4 cyclohexadiene 1 carboxylate synthase (EC 2.2.1.9, 2.5.1.64, 4.1.1.71), no gene assigned.

Nucleotides
- DAMP + DATP <=> 2 DADP in the cytosol. Adenylate kinase (d form), encoded by ACR71356_1.
- ATP + H+ + Sulfate => Adenosine 5'-phosphosulfate + Diphosphate in the cytosol. Sulfate adenylyltransferase (EC 2.7.7.4), encoded by ACR72882_1 and ACR72883_1.

Coenzymes and prosthetic groups
- 5-amino-1-(5-phospho-D-ribosyl)imidazole + H2O => 4-Amino-5-hydroxymethyl-2-methylpyrimidine + Glycolaldehyde + 0.5 O2 + Phosphate in the cytosol. 4 amino 5 hydroxymethyl 2 methylpyrimidine synthetase, no gene assigned.
- Dethiobiotin + 2 Sulfur => Biotin + H+ + Hydrogen sulfide in the cytosol. Biotin synthase (EC 2.8.1.6), encoded by ACR73565_1.

IMP Biosynthesis
- 5-amino-1-(5-phospho-D-ribosyl)imidazole + CO2 <=> 5-amino-1-(5-phospho-D-ribosyl)imidazole-4-carboxylate + H+ in the cytosol. Phosphoribosylaminoimidazole carboxylase (EC 4.1.1.21), no gene assigned.

Glycerolipid metabolism
- D-Glyceraldehyde + H+ + NADPH => Glycerol + NADP+ in the cytosol. Alcohol dehydrogenase  glycerol  NADP (EC 1.1.1.72), encoded by ACR71225_1 or ACR72745_1.
- D-Glyceraldehyde + H2O + NAD+ => (R)-Glycerate + 2 H+ + NADH in the cytosol. D-Glyceraldehyde dehydrogenase (EC 1.2.1.3), encoded by ACR71443_1.

Tryptophan metabolism
- H2O + NAD+ + Indole 3 acetaldehyde => 2 H+ + NADH + Indole 3 acetate in the cytosol. Aldehyde dehydrogenase (indole-3-acetaldehyde, NAD) (EC 1.2.1.3), encoded by ACR71443_1.
- 2-Oxoglutarate + L-Tryptophan <=> L-Glutamate + Indolepyruvate in the cytosol. Tryptophan transaminase (EC 2.6.1.27), encoded by ACR71216_1 or ACR72847_1.

Ubiquinone Biosynthesis
- 2-Demethylmenaquinone 8 + S-Adenosyl-L-methionine + H+ => S-Adenosyl-L-homocysteine + Menaquinol 8 in the cytosol. S-adenosylmethione:2-demthylmenaquinone methyltransferase (menaquinone 8), encoded by ACR72594_1.

Phenylalanine, tyrosine and tryptophan biosynthesis
- Chorismate + Ammonium => Anthranilate + H+ + H2O + Pyruvate in the cytosol. Anthranilate synthase 2 (EC 4.1.3.27), encoded by ACR72302_1 and ACR72303_1.

Aromatic Compound degradation
- ATP + CoA + 4 H+ + Benzoate => AMP + Diphosphate + Benzoyl-CoA in the cytosol. Benzoate CoA ligase (EC 6.2.1.25), no gene assigned.
- CoA + 4 H+ + O-Succinylbenzoyl-CoA <=> Succinyl-CoA + Benzoyl-CoA in the cytosol. Benzoylsuccinyl-CoA thiolase, no gene assigned.

Alternate Carbon and Nitrogen source, Amines and Polyamines Metabolism
- Betaine aldehyde + H2O + NADP+ => Glycine betaine + 2 H+ + NADPH in the cytosol. Betaine-aldehyde dehydrogenase (EC 1.2.1.8), no gene assigned.

Cellulose Metabolism
- Phosphate + Cellobiose <=> D-Glucose 1-phosphate + D-Glucose in the cytosol. Cellobiose phosphorylase (EC 2.4.1.20), encoded by ACR73676_1.

Other Amino Acid Metabolism
- Choline + NAD+ => Betaine aldehyde + H+ + NADH in the cytosol. Choline dehydrogenase (EC 1.1.1.1), encoded by ACR71444_1 or ACR73034_1.

Riboflavin metabolism
- GTP + 3 H2O => Formate + 2 H+ + Diphosphate + 2 5 Diamino 6 hydroxy 4 5 phosphoribosylamino pyrimidine in the cytosol. GTP cyclohydrolase II, encoded by ACR73259_1.
- H+ + H2O + 2 5 Diamino 6 hydroxy 4 5 phosphoribosylamino pyrimidine => 5-Amino-6-(5'-phosphoribosylamino)uracil + Ammonium in the cytosol. Diaminohydroxyphosphoribosylaminopyrimidine deaminase, encoded by ACR73261_1.

Polyprenyl Metabolism
- Farnesyl diphosphate + 7 Isopentenyl diphosphate => 7 Diphosphate + All trans Decaprenyl diphosphate in the cytosol. Decaprenyl synthase (EC 2.5.1.91), encoded by ACR71858_1.
- Isopentenyl diphosphate + All trans Decaprenyl diphosphate => Diphosphate + Undecaprenyl diphosphate in the cytosol. Undecaprenyl-diphosphate synthase, encoded by ACR71858_1.

Fatty Acid Degradation
- ATP + CoA + Tetradecanoate (n-C14:0) => AMP + Diphosphate + Tetradecanoyl-CoA (n-C14:0CoA) in the cytosol. Fatty acid  CoA ligase  tetradecanoate, encoded by ACR72897_1.

Fatty Acid Metabolism
- ATP + 9 CoA + 8 FAD + 8 H2O + 8 NAD+ + Octadecanoate (n-C18:0) => 9 Acetyl-CoA + AMP + 8 FADH2 + 8 H+ + 8 NADH + Diphosphate in the cytosol. Fatty acid oxidation (octadecanoate), no gene assigned.

Energy Metabolism
- 2 Fe3+ [extracellular space] + Ubiquinol [cytosol] => 2 Fe2+ [extracellular space] + 2 H+ [extracellular space] + Ubiquinone [cytosol]. Quinon:iron(III) oxidoreductase, no gene assigned.
- 3 H+ [cytosol] + NADH [cytosol] + Ubiquinone [cytosol] => NAD+ [cytosol] + 2 H+ [extracellular space] + Ubiquinol [cytosol]. NADH dehydrogenase, encoded by ACR71237_1.

Galactose metabolism
- Alpha-D-Galactose 1-phosphate + H+ + UTP <=> Diphosphate + UDPgalactose in the cytosol. Galactose 1 phosphate uridylyltransferase (EC 2.7.7.64), encoded by ACR72834_1.

Glyoxylate Metabolism
- 2 Glyoxylate + H+ => 2-Hydroxy-3-oxopropanoate + CO2 in the cytosol. Glyoxalate carboligase (EC 4.1.1.47), no gene assigned.

Glycogen Metabolism
- 1124 H2O + Glycogen (n=1500 repeat units) (glc alpha 1,4/6 glc) => 750 D-Glucose + 375 Maltose in the extracellular space. Glycogen hydrolysis by samylases, encoded by ACR72192_1.

Calvin cycle/Pentose phosphate pathway
- (R)-S-Lactoylglutathione <=> Reduced glutathione + Methylglyoxal in the cytosol. Glyoxalase I; Ni-dependent (EC 4.4.1.5), no gene assigned.

Nitrite metabolism
- 2 H+ + NADH + Hydroxylamine => H2O + NAD+ + Ammonium in the cytosol. Hydroxylamine reductase (EC 1.7.99.1), encoded by ACR72262_1.

Butanoate metabolism
- CO2 + H2O <=> H+ + Bicarbonate in the cytosol. HCO3 equilibration reaction (EC 4.2.1.1), encoded by ACR73760_1 (can also be spontaneous).

ICIT transport
- H+ [extracellular space] + Isocitrate [extracellular space] <=> H+ [cytosol] + Isocitrate [cytosol]. Isocitrate transport inout via proton symport, no gene assigned.

Central Metabolism
- Myo-Inositol + NAD+ => H+ + NADH + 2-Inosose in the cytosol. Inositol 2-dehydrogenase (EC 1.1.1.18), encoded by ACR73757_1.
- ATP + Phosphate + Pyruvate => AMP + H+ + Phosphoenolpyruvate + Diphosphate in the cytosol. Pyruvate,phosphate dikinase. (EC 2.7.9.1), encoded by ACR72255_1.

Starch and sucrose metabolism
- H2O + Maltose => 2 D-Glucose in the cytosol. Alpha glucosidase (EC 3.2.1.20), encoded by ACR71403_1.

Photosynthesis
- H+ + NADPH + 0.5 O2 => H2O + NADP+ in the cytosol. Mehler reaction (EC 1.6.3.2), encoded by ACR71584_1 or ACR73495_1.

NAD Metabolism
- ATP + Deamino-NAD+ + L-Glutamine + H2O => AMP + L-Glutamate + H+ + NAD+ + Diphosphate in the cytosol. Nicotinate-mononucleotide adenylyltransferase (EC 6.3.5.1), encoded by ACR72286_1.

Nicotinate and nicotinamide metabolism
- H+ + Nicotinate + 5-Phospho-alpha-D-ribose 1-diphosphate => Nicotinate D-ribonucleotide + Diphosphate in the cytosol. NAPRTase (EC 2.4.2.11), encoded by ACR71199_1.

Oxidative Phosphorylation
- 2 H+ [cytosol] + Menaquinol 8 [cytosol] + Nitrate [cytosol] => H2O [cytosol] + Menaquinone 8 [cytosol] + Nitrite [cytosol] + 2 H+ [periplasm]. Nitrate reductase (Menaquinol-8) (periplasm), no gene assigned.
- H+ + NADPH + Oxidized thioredoxin => NADP+ + Reduced thioredoxin in the cytosol. Thioredoxin reductase (NADPH) (EC 1.8.1.9), encoded by ACR73503_1.

Biomass and maintenance functions
- ATP + H2O => ADP + H+ + Phosphate in the cytosol. Nucleoside-triphosphatase (ATP) (EC 3.6.4.9), encoded by ACR71730_1 or ACR71765_1 or ACR72674_1.
- ATP + H2O => ADP + H+ + Phosphate in the cytosol. ATP maintenance requirement (EC 3.6.1.15, 3.6.1.3, 3.6.1.5), spontaneous (no gene).

Nitrate Reduction Pathway
- 5 H+ + Nitrite + 2 Ferredoxin (reduced form 4:2) => H2O + 2 Ferredoxin (oxidized form 4:2) + Hydroxylamine in the cytosol. Nitrite Reductase (hydroxylamine forming), no gene assigned.

Propanoate metabolism
- ATP + Bicarbonate + Propanoyl-CoA => ADP + H+ + (S)-Methylmalonyl-CoA + Phosphate in the cytosol. Propionyl-CoA carboxylase (EC 6.4.1.3), encoded by ACR71921_1.

Respiration
- ATP + Diphosphate => ADP + Inorganic triphosphate in the cytosol. Polyphosphate kinase, encoded by ACR71496_1.

Nucleotides and nucleic acids
- ATP + 2-(Formamido)-N1-(5-phospho-D-ribosyl)acetamidine => ADP + 5-amino-1-(5-phospho-D-ribosyl)imidazole + H+ + Phosphate in the cytosol. Phosphoribosylaminoimidazole synthetase (EC 6.3.3.1), encoded by ACR71562_1.

Pyridoxine Metabolism
- 2 Hydrogen peroxide + Pyridoxamine => 2 H2O + Ammonium + 0.5 O2 + Pyridoxal in the cytosol. Pyridoxal oxidase (EC 1.4.3.5), no gene assigned.

Raffinose Metabolism
- H2O + Raffinose => D-Fructose + Melibiose in the cytosol. Raffinose hydrolyzing enzyme (EC 3.2.1.26), encoded by ACR73325_1.

Alternate Carbon source
- H2O + Raffinose => D-Fructose + Melibiose in the periplasm. Raffinose hydrolase (EC 3.2.1.26), encoded by ACR73325_1.

Secondary transporters
- H+ [extracellular space] + D-Sorbitol [extracellular space] => H+ [cytosol] + D-Sorbitol [cytosol]. D sorbitol transport in via proton symport, encoded by ACR73735_1.

Glycogen and sucrose metabolism
- D-Fructose 6-phosphate + UDPglucose => H+ + Sucrose 6-phosphate + UDP in the cytosol. Sucrose phosphate synthase (EC 2.4.1.14), no gene assigned.

SUC transport
- ATP [cytosol] + H2O [cytosol] + Sucrose [extracellular space] => ADP [cytosol] + H+ [cytosol] + Phosphate [cytosol] + Sucrose [cytosol]. Sucrose transport in via ABC transport, no gene assigned.

Lipopolysaccharide biosynthesis
- DTDP-L-rhamnose + NADP+ <=> DTDP-4-dehydro-6-deoxy-L-mannose + H+ + NADPH in the cytosol. DTDP-4-dehydrorhamnose reductase (EC 1.1.1.133), encoded by ACR71122_1.

Aminosugar metabolism
- H2O + UDP-N-acetyl-D-glucosamine => N-Acetyl-D-mannosamine + H+ + UDP in the cytosol. UDP-N-acetyl-D-glucosamine 2-epimerase (Hydrolysis) (EC 5.1.3.7), encoded by ACR71285_1.

Redox Metabolism
- 2 H+ [cytosol] + Menaquinol 8 [cytosol] + 0.5 O2 [cytosol] => H2O [cytosol] + Menaquinone 8 [cytosol] + 2 H+ [extracellular space]. CYTBD2, no gene assigned.

Folate biosynthesis
- Chorismate + Ammonium => 4-amino-4-deoxychorismate + H2O in the cytosol. PABB (EC 2.6.1.85), no gene assigned.